Organism: Saccharomyces cerevisiae S288C
Source: YMDB

## Proteins
Probable 1-acyl-sn-glycerol-3-phosphate acyltransferase (SLC1, YDL052C, P33333); Glycerol-3-phosphate O-acyltransferase 1 (GPT1, YBL011W, P32784); Glycerol-3-phosphate O-acyltransferase 2 (GPT2, YKR067W, P36148); Lysophospholipid acyltransferase (ALE1, YOR175C, Q08548); CDP-diacylglycerol--glycerol-3-phosphate 3-phosphatidyltransferase (PGS1, YCL004W, P25578); Phosphatidate cytidylyltransferase (CDS1, YBR029C, P38221); Cardiolipin synthase (CRD1, YDL142C, Q07560); Lipase 5 (TGL5, YOR081C, Q12043); Lipase 4 (TGL4, YKR089C, P36165); Phosphatidylglycerophosphatase GEP4, mitochondrial (GEP4, YHR100C, P38812); Taz1p (N1NWI7); Cld1p (N1P9W4); Mitochondrial distribution and morphology protein 35 (MDM35, YKL053C-A, O60200); Mitochondrial distribution and morphology protein 10 (MDM10, YAL010C, P18409); Maintenance of mitochondrial morphology protein 1 (MMM1, YLL006W, P41800); Mitochondrial distribution and morphology protein 34 (MDM34, YGL219C, P53083); Phosphatidate cytidylyltransferase, mitochondrial (TAM41, YGR046W, P53230); Protein UPS1, mitochondrial (UPS1, YLR193C, Q05776); Lysophosphatidic acid:oleoyl-CoA acyltransferase 1 (LOA1, YPR139C, Q06508); Mitochondrial distribution and morphology protein 12 (MDM12, YOL009C, Q92328)

## Metabolites
Coenzyme A; Glycerol 3-phosphate; Pyrophosphate; LPA(16:0/0:0); Cytidine triphosphate; Palmityl-CoA; Dihydroxyacetone phosphate; Cytidine monophosphate; NADPH; NADP; hexadec-2-enoyl-CoA; palmitoyl-CoA; hydron; water; phosphate; PA(16:0/16:1(9Z)); CL(10:0/14:1(9Z)/15:0/27:0); 1-MLCL(0:0/16:0/16:0/16:0); 2-MLCL(16:0/16:0/16:0/0:0); CDP-DG(10:0/14:1(9Z)); CDP-DG(15:0/27:0); PA(10:0/14:1(9Z)); PGP(16:0/16:0); PG(16:0/16:0); Glycerone phosphate

## Reactions of these enzymes among the pathway's metabolites
1. PA(10:0/14:1(9Z)) + Hydrogen Ion + Cytidine triphosphate => Pyrophosphate + CDP-DG(10:0/14:1(9Z)); enzyme: Phosphatidate cytidylyltransferase (CDS1), Phosphatidate cytidylyltransferase, mitochondrial (TAM41)
2. CDP-DG(10:0/14:1(9Z)) + Glycerol 3-phosphate => PGP(16:0/16:0) + Hydrogen Ion + Cytidine monophosphate; enzyme: CDP-diacylglycerol--glycerol-3-phosphate 3-phosphatidyltransferase (PGS1)
3. PGP(16:0/16:0) + water => phosphate + PG(16:0/16:0); enzyme: Phosphatidylglycerophosphatase GEP4, mitochondrial (GEP4)
4. PG(16:0/16:0) + CDP-DG(15:0/27:0) => Cytidine monophosphate + Hydrogen Ion + CL(10:0/14:1(9Z)/15:0/27:0); enzyme: Cardiolipin synthase (CRD1)
5. CL(10:0/14:1(9Z)/15:0/27:0) => 1-MLCL(0:0/16:0/16:0/16:0); enzyme: Cld1p (N1P9W4)
6. 2-MLCL(16:0/16:0/16:0/0:0) => CL(10:0/14:1(9Z)/15:0/27:0); enzyme: Taz1p (N1NWI7)

Pathway: Cardiolipin Biosynthesis CL(10:0/14:1(9Z)/15:0/27:0) (PW004543)